# Cardiolipin Biosynthesis CL(i-14:0/a-15:0/a-17:0/i-18:0)[rac] (SMP0418091)

Organism: Mus musculus
Category: Metabolite Pathway / Metabolic

## Description
Cardiolipin (CL) is an important component of the inner mitochondrial membrane where it constitutes about 20% of the total lipid composition. It is essential for the optimal function of numerous enzymes that are involved in mitochondrial energy metabolism (Wikipedia). Cardiolipin biosynthesis occurs mainly in the mitochondria, but there also exists an alternative synthesis route for CDP-diacylglycerol that takes place in the endoplasmic reticulum. This second route may supplement this pathway. All membrane-localized enzymes are coloured dark green in the image. First, dihydroxyacetone phosphate (or glycerone phosphate) from glycolysis is used by the cytosolic enzyme glycerol-3-phosphate dehydrogenase [NAD(+)] to synthesize sn-glycerol 3-phosphate. Second, the mitochondrial outer membrane enzyme glycerol-3-phosphate acyltransferase esterifies an acyl-group to the sn-1 position of sn-glycerol 3-phosphate to form 1-acyl-sn-glycerol 3-phosphate (lysophosphatidic acid or LPA). Third, the enzyme 1-acyl-sn-glycerol-3-phosphate acyltransferase converts LPA into phosphatidic acid (PA or 1,2-diacyl-sn-glycerol 3-phosphate) by esterifying an acyl-group to the sn-2 position of the glycerol backbone. PA is then transferred to the inner mitochondrial membrane to continue cardiolipin synthesis. Fourth, magnesium-dependent phosphatidate cytidylyltransferase catalyzes the conversion of PA into CDP-diacylglycerol. Fifth, CDP-diacylglycerol--glycerol-3-phosphate 3-phosphatidyltransferase synthesizes phosphatidylglycerophosphate (PGP). Sixth, phosphatidylglycerophosphatase and protein-tyrosine phosphatase dephosphorylates PGP to form phosphatidylglycerol (PG). Last, cardiolipin synthase catalyzes the synthesis of cardiolipin by transferring a phosphatidyl group from a second CDP-diacylglycerol to PG. It requires a divalent metal cation cofactor.

## Reactions among these elements
1. Dihydroxyacetone phosphate + NADH => Glycerol 3-phosphate + NAD; catalysed by Glycerol-3-phosphate dehydrogenase [NAD(+)], cytoplasmic (Gpd1)
2. Isotetradecanoyl-CoA + Glycerol 3-phosphate => Coenzyme A + LysoPA(i-14:0/0:0); catalysed by Glycerol-3-phosphate acyltransferase
3. LysoPA(i-14:0/0:0) + Anteisopentadecanoyl-CoA => PA(i-14:0/a-15:0) + Coenzyme A; catalysed by 1-Acyl-sn-glycerol-3-phosphate acyltransferase epsilon
4. Cytidine triphosphate + PA(i-14:0/a-15:0) => Pyrophosphate + CDP-DG(i-14:0/a-15:0); catalysed by Phosphatidate cytidylyltransferase 2
5. CDP-DG(i-14:0/a-15:0) + Glycerol 3-phosphate => PGP(i-14:0/a-15:0) + Cytidine monophosphate; catalysed by CDP-diacylglycerol--glycerol-3-phosphate 3-phosphatidyltransferase, mitochondrial

## Proteins
Glycerol-3-phosphate dehydrogenase [NAD(+)], cytoplasmic (Gpd1, P13707); Glycerol-3-phosphate dehydrogenase [NAD(+)], cytoplasmic (Gpd1, Q5DTS5); 1-Acyl-sn-glycerol-3-phosphate acyltransferase epsilon (Agpat5, Q9D1E8); 1-acyl-sn-glycerol-3-phosphate acyltransferase epsilon (Agpat5, Q8CGN6); Phosphatidate cytidylyltransferase 2 (Cds2, Q99L43); Phosphatidate cytidylyltransferase 2 (Cds2, Q6NSU1); CDP-diacylglycerol--glycerol-3-phosphate 3-phosphatidyltransferase, mitochondrial (Pgs1, Q8BHF7); CDP-diacylglycerol--glycerol-3-phosphate 3-phosphatidyltransferase, mitochondrial (Pgs1, Q8R4R7); Phosphatidylglycerophosphatase and protein-tyrosine phosphatase 1 (Ptpmt1, Q66GT5); Phosphatidylglycerophosphatase and protein-tyrosine phosphatase 1 (Ptpmt1, Q9D622); Glycerol-3-phosphate acyltransferase; Cardiolipin synthase

## Genes in the diagram
Gpam, Crls1

## Metabolites
Anteisopentadecanoyl-CoA; CDP-DG(a-17:0/i-18:0); CDP-DG(i-14:0/a-15:0); Coenzyme A; Cytidine monophosphate; Cytidine triphosphate; Dihydroxyacetone phosphate; Glycerol 3-phosphate; Hydrogen Ion; Isotetradecanoyl-CoA; LysoPA(i-14:0/0:0); NAD; NADH; PA(i-14:0/a-15:0); PG(16:0/16:0); PGP(i-14:0/a-15:0); Phosphate; Pyrophosphate; Water

## References
PMID 3027100, PMID 3755721, PMID 3015943, PMID 1721057, PMID 16682971, PMID 16141072